One subsystem of metabat1.59 (gzampieri/syntrophy), a genome-scale metabolic model of an organism or community that the file does not name: 85 reactions and 24 genes.
The model file names no subsystems; reactions are grouped by the subsystem or pathway that their identifiers have in BiGG, VMH, KEGG or MetaCyc, so a group may be only a fragment of its pathway.

reaction | equation | compartment | EC | gene rule | PMID
phosphate-transporting ATPase | H2O [cytosol] + ATP [cytosol] + Phosphate [extracellular space] => H+ [cytosol] + ADP [cytosol] + 2 Phosphate [cytosol] | several | 3.6.3.27, 3.A.1.7.-, 7.3.2.1 | metabat1_59__contig889_446 | -
ABC-type manganese permease complex | H2O [cytosol] + ATP [cytosol] + Mn2+ [extracellular space] => H+ [cytosol] + ADP [cytosol] + Phosphate [cytosol] + Mn2+ [cytosol] | several | 3.6.3.35, 3.A.1.15.-, 7.2.2.c | metabat1_59__contig889_1238 | -
manganese transport in via proton antiport | 2 H+ [cytosol] + Mn2+ [extracellular space] <=> Mn2+ [cytosol] + 2 H+ [extracellular space] | several | 2.A.55.-.- | - | -
zinc transport via ABC system | H2O [cytosol] + ATP [cytosol] + Zn2+ [extracellular space] => H+ [cytosol] + ADP [cytosol] + Phosphate [cytosol] + Zn2+ [cytosol] | several | 3.A.1.15.-, 7.2.2.s | metabat1_59__contig889_1400 or metabat1_59__contig889_1750 | -
thiamine transport via ABC system | H2O [cytosol] + ATP [cytosol] + Thiamin [extracellular space] => H+ [cytosol] + ADP [cytosol] + Phosphate [cytosol] + Thiamin [cytosol] | several | 7.6.2.p | metabat1_59__contig889_1706 | -
ATP phosphohydrolase (ferric-ion-transporting) | H2O [cytosol] + ATP [cytosol] + fe3 [extracellular space] => H+ [cytosol] + ADP [cytosol] + Phosphate [cytosol] + fe3 [cytosol] | several | 3.6.3.30, 7.2.2.e | metabat1_59__contig889_1027 or metabat1_59__contig889_1400 or metabat1_59__contig889_1758 or metabat1_59__contig889_670 or metabat1_59__contig889_799 | -
Transport of citrate, extracellular | 3 H+ [extracellular space] + Citrate [extracellular space] <=> 3 H+ [cytosol] + Citrate [cytosol] | several | 2.A.1.6.- | metabat1_59__contig889_1831 | -
transport of citrate [extraorganism-cytosol](secondary symport) | H+ [extracellular space] + Citrate [periplasm] <=> H+ [cytosol] + Citrate [cytosol] | several | - | metabat1_59__contig889_1831 | -
calcium efflux  via ABC system | H2O [cytosol] + ATP [cytosol] + Ca2+ [cytosol] => H+ [cytosol] + ADP [cytosol] + Phosphate [cytosol] + Ca2+ [extracellular space] | several | 3.6.3.-, 3.6.3.8, 7.2.2.h | metabat1_59__contig889_1750 | -
iron (II) transport via ABC system | H2O [cytosol] + ATP [cytosol] + Fe2+ [extracellular space] => H+ [cytosol] + ADP [cytosol] + Phosphate [cytosol] + Fe2+ [cytosol] | several | - | metabat1_59__contig889_1027 or metabat1_59__contig889_1400 or metabat1_59__contig889_1758 or metabat1_59__contig889_799 | -
fatty-acid-CoA ligase (decanoate transport via vectoral Co-A coupling) | ATP [cytosol] + CoA [cytosol] + H+ [extracellular space] + Decanoate [extracellular space] => 2 H+ [cytosol] + AMP [cytosol] + PPi [cytosol] + Decanoyl-CoA [cytosol] | several | 6.2.1.3 | metabat1_59__contig889_1503 | -
fatty-acid-CoA ligase (dodecanoate transport via vectoral Co-A coupling) | ATP [cytosol] + CoA [cytosol] + H+ [extracellular space] + ddca [extracellular space] => 2 H+ [cytosol] + AMP [cytosol] + PPi [cytosol] + Lauroyl-CoA [cytosol] | several | 6.2.1.3 | metabat1_59__contig889_1503 | -
fatty-acid-CoA ligase (tetradecanoate transport via vectoral Co-A coupling) | ATP [cytosol] + CoA [cytosol] + H+ [extracellular space] + Myristic acid [extracellular space] => 2 H+ [cytosol] + AMP [cytosol] + PPi [cytosol] + Myristoyl-CoA [cytosol] | several | 6.2.1.3 | metabat1_59__contig889_1503 | -
fatty-acid-CoA ligase (tetradecenoate transport via vectoral Co-A coupling) | ATP [cytosol] + CoA [cytosol] + H+ [extracellular space] + tetradecenoate [extracellular space] => H+ [cytosol] + AMP [cytosol] + PPi [cytosol] + Tetradecenoyl-CoA [cytosol] | several | 6.2.1.3 | metabat1_59__contig889_1503 | -
fatty-acid-CoA ligase (hexadecanoate transport via vectoral Co-A coupling) | ATP [cytosol] + CoA [cytosol] + H+ [extracellular space] + Palmitate [extracellular space] => 2 H+ [cytosol] + AMP [cytosol] + PPi [cytosol] + Palmitoyl-CoA [cytosol] | several | 6.2.1.3 | metabat1_59__contig889_1503 | -
fatty-acid-CoA ligase (hexadecenoate transport via vectoral Co-A coupling) | ATP [cytosol] + CoA [cytosol] + H+ [extracellular space] + hexadecenoate [extracellular space] => H+ [cytosol] + AMP [cytosol] + PPi [cytosol] + Hexadecenoyl-CoA [cytosol] | several | 6.2.1.3 | metabat1_59__contig889_1503 | -
fatty-acid-CoA ligase (octadecanoate transport via vectoral Co-A coupling) | ATP [cytosol] + CoA [cytosol] + H+ [extracellular space] + ocdca [extracellular space] => 2 H+ [cytosol] + AMP [cytosol] + PPi [cytosol] + strcoa [cytosol] | several | 6.2.1.3 | metabat1_59__contig889_1503 | -
fatty-acid-CoA ligase (octadecenoate transport via vectoral Co-A coupling) | ATP [cytosol] + CoA [cytosol] + H+ [extracellular space] + octadecenoate [extracellular space] => H+ [cytosol] + AMP [cytosol] + PPi [cytosol] + Octadecenoyl-CoA [cytosol] | several | 6.2.1.3 | metabat1_59__contig889_1503 | -
fatty-acid-CoA ligase (hexanoate transport via vectoral Co-A coupling) | ATP [cytosol] + CoA [cytosol] + H+ [extracellular space] + Hexanoate [extracellular space] => 2 H+ [cytosol] + AMP [cytosol] + PPi [cytosol] + Hexanoyl-CoA [cytosol] | several | 6.2.1.3 | metabat1_59__contig889_1503 | -
fatty-acid-CoA ligase (octanoate transport via vectoral Co-A coupling) | ATP [cytosol] + CoA [cytosol] + H+ [extracellular space] + octanoate [extracellular space] => 2 H+ [cytosol] + AMP [cytosol] + PPi [cytosol] + Octanoyl-CoA [cytosol] | several | 6.2.1.3 | metabat1_59__contig889_1503 | -
Mercury (Hg+2) ABC transporter (periplasm) | H2O [cytosol] + ATP [cytosol] + Hg2+ [cytosol] => H+ [cytosol] + ADP [cytosol] + Phosphate [cytosol] + Hg2+ [extracellular space] | several | - | metabat1_59__contig889_1750 | -
Mg2+-importing ATPase | H2O [cytosol] + ATP [cytosol] + Mg [extracellular space] => H+ [cytosol] + ADP [cytosol] + Phosphate [cytosol] + Mg [cytosol] | several | 3.6.3.2, 7.2.2.m | metabat1_59__contig889_1166 | -
Lead (Pb+2) ABC transporter | H2O [cytosol] + ATP [cytosol] + Pb [cytosol] => H+ [cytosol] + ADP [cytosol] + Phosphate [cytosol] + Pb [extracellular space] | several | - | metabat1_59__contig889_1400 or metabat1_59__contig889_1750 | -
Copper transport via ABC system | H2O [cytosol] + ATP [cytosol] + Cu2+ [extracellular space] => H+ [cytosol] + ADP [cytosol] + Phosphate [cytosol] + Cu2+ [cytosol] | several | - | metabat1_59__contig889_1400 or metabat1_59__contig889_1750 or metabat1_59__contig889_646 | -
potassium sodium antiporter | K+ [cytosol] + Na+ [extracellular space] <=> K+ [extracellular space] + Na+ [cytosol] | several | - | - | -
CoA transporter | CoA [extracellular space] <=> CoA [cytosol] | several | - | metabat1_59__contig889_1503 | -
ammonia transporter | H+ [extracellular space] + NH3 [extracellular space] => H+ [cytosol] + NH3 [cytosol] | several | - | metabat1_59__contig889_1498 | -
NADH-Ubiquinone Oxidoreductase (Na+ translocating) | H+ [cytosol] + NADH [cytosol] + 2 Na+ [cytosol] + Ubiquinone-8 [cytosol] => NAD [cytosol] + 2 Na+ [extracellular space] + Ubiquinol-8 [cytosol] | several | - | - | -
TRANS-RXNAVI-26716.ce | GTP [cytosol] + H+ [extracellular space] => H+ [cytosol] + GTP [extracellular space] | several | - | metabat1_59__contig889_1393 | -
sodium-pumping CH3-THSPT:HS-CoM methyltransferase | CoM [cytosol] + 5-Methyl-H4MPT [cytosol] + 2 Na+ [cytosol] => H4MPT [cytosol] + Methyl CoM [cytosol] + 2 Na+ [extracellular space] | several | 2.1.1.86 | metabat1_59__contig889_1000 and metabat1_59__contig889_1002 and metabat1_59__contig889_1005 and metabat1_59__contig889_998 and metabat1_59__contig889_999 | -
5-Methylthio-D-ribose transport in/out via proton symport | H+ [extracellular space] + 5-Methylthio-D-ribose [extracellular space] <=> H+ [cytosol] + 5-Methylthio-D-ribose [cytosol] | several | - | - | -
propionate transp or t in via proton symp or t | H+ [extracellular space] + Propionate [extracellular space] <=> H+ [cytosol] + Propionate [cytosol] | several | 2.A.20.-.- | - | -
(S)-Propane-1,2-diol transport via diffusion (extracellular to periplasm) | 1,2-Propanediol [cytosol] <=> 1,2-Propanediol [extracellular space] | several | - | - | -
acetaldehyde transport via diffusion (extracellular to periplasm) | Acetaldehyde [cytosol] <=> Acetaldehyde [extracellular space] | several | - | - | -
Cyanide transport via diffusion (extracellular to periplasm) | HCN [cytosol] <=> HCN [extracellular space] | several | - | - | -
Dimethyl sulfide transport via diffusion (extracellular to periplasm) | Methyl sulfide [cytosol] <=> Methyl sulfide [extracellular space] | several | - | - | -
formaldehyde transport via diffusion (extracellular to periplasm) | Formaldehyde [cytosol] <=> Formaldehyde [extracellular space] | several | - | - | -
Glyceraldehyde transport via diffusion (extracellular to periplasm) | D-Glyceraldehyde [cytosol] <=> D-Glyceraldehyde [extracellular space] | several | - | - | -
hydrogen transport via diffusion (extracellular to periplasm) | H2 [cytosol] <=> H2 [extracellular space] | several | - | - | -
molybdate transport via diffusion (extracellular to periplasm) | Molybdate [cytosol] <=> Molybdate [extracellular space] | several | - | - | -
nitrious oxide transport via diffusion (extracellular to periplasm) | Nitrous oxide [cytosol] <=> Nitrous oxide [extracellular space] | several | - | - | -
nitric oxide transport via diffusion (extracellular to periplasm) | NO [cytosol] <=> NO [extracellular space] | several | - | - | -
propanal transport via diffusion (extracellular to periplasm) | Propanal [cytosol] <=> Propanal [extracellular space] | several | - | - | -
Trimethylamine N-oxide transport via diffusion (extracellular to periplasm) | (CH3)3NO [cytosol] <=> (CH3)3NO [extracellular space] | several | - | - | -
Methanethiol Transport | MTTL [extracellular space] <=> MTTL [cytosol] | several | - | - | -
Methane Transport | Methane [extracellular space] <=> Methane [cytosol] | several | - | - | -
Nitrogen exchange, diffusion | N2 [extracellular space] <=> N2 [cytosol] | several | - | - | -
Ex16 | hn [extracellular space] <=> hn [cytosol] | several | - | - | -
TrnRxn_cpd03662 | n-Butanol [cytosol] <=> n-Butanol [extracellular space] | several | - | - | -
Acetone diffusion | Acetone [cytosol] <=> Acetone [extracellular space] | several | - | - | -
rxn90023_c0 | 1,3-Propanediol [cytosol] <=> 1,3-Propanediol [extracellular space] | several | - | - | -
phosphate Na+ symporter | Phosphate [extracellular space] + 2 Na+ [extracellular space] <=> Phosphate [cytosol] + 2 Na+ [cytosol] | several | - | - | -
L-threonine  via sodium symport (periplasm) | Na+ [extracellular space] + L-Threonine [extracellular space] <=> L-Threonine [cytosol] + Na+ [cytosol] | several | - | - | -
sulfate transport via sodium symport | 2 Na+ [extracellular space] + Sulfate [extracellular space] <=> Sulfate [cytosol] + 2 Na+ [cytosol] | several | - | - | -
Na+ F1FO ATP synthase | H+ [cytosol] + ADP [cytosol] + Phosphate [cytosol] + 4 Na+ [extracellular space] => H2O [cytosol] + ATP [cytosol] + 4 Na+ [cytosol] | several | 7.2.2.1, 3.6.3.15 | - | -
Transport of succinate, extracellular | 2 H+ [extracellular space] + Succinate [extracellular space] <=> 2 H+ [cytosol] + Succinate [cytosol] | several | 2.A.56.-.- | - | -
succinate dehydrogenase (menaquinol 7:0 proton) | Fumarate [cytosol] + mql7 [extracellular space] <=> Succinate [cytosol] + Menaquinone 7 [extracellular space] | several | 1.3.5.4 | metabat1_59__contig889_332 | -
ATP phosphohydrolase (polar-amino-acid-importing) | H2O [cytosol] + ATP [cytosol] + L-Serine [extracellular space] => H+ [cytosol] + ADP [cytosol] + Phosphate [cytosol] + L-Serine [cytosol] | several | 3.6.3.21 | - | -
Fructose transport via PEP:Pyr PTS (f6p generating) (periplasm) | Phosphoenolpyruvate [cytosol] + D-Fructose [extracellular space] => Pyruvate [cytosol] + D-fructose-6-phosphate [cytosol] | several | - | - | -
GLUt2 | H+ [extracellular space] + L-Glutamate [extracellular space] <=> H+ [cytosol] + L-Glutamate [cytosol] | several | - | - | -
L-glutamine reversible transport via proton symport | H+ [extracellular space] + L-Glutamine [extracellular space] <=> H+ [cytosol] + L-Glutamine [cytosol] | several | - | - | -
INSt2r | H+ [extracellular space] + Inosine [extracellular space] <=> H+ [cytosol] + Inosine [cytosol] | several | - | - | -
ADNt2r | H+ [extracellular space] + Adenosine [extracellular space] <=> H+ [cytosol] + Adenosine [cytosol] | several | - | - | -
Na+/myo-inositol symporter (periplasm) | Na+ [extracellular space] + L-Inositol [extracellular space] <=> L-Inositol [cytosol] + Na+ [cytosol] | several | - | - | -
Transport of dicarboxylates, extracellular | 2 H+ [extracellular space] + Fumarate [extracellular space] <=> 2 H+ [cytosol] + Fumarate [cytosol] | several | 2.A.56.-.- | - | -
succinate dehydrogenase (methylmenaquinol 7: 0proton) | Fumarate [cytosol] + methymenaquinol 7 [extracellular space] => Succinate [cytosol] + methylmenaquinone 7 [extracellular space] | several | 1.3.5.4 | metabat1_59__contig889_332 | -
Arginine symporter | H+ [extracellular space] + L-Arginine [extracellular space] <=> H+ [cytosol] + L-Arginine [cytosol] | several | - | - | -
Aspartate-H+ symport | H+ [extracellular space] + L-Aspartate [extracellular space] <=> H+ [cytosol] + L-Aspartate [cytosol] | several | - | - | -
uridine transport in via sodium symport | Na+ [extracellular space] + Uridine [extracellular space] <=> Uridine [cytosol] + Na+ [cytosol] | several | - | - | -
putrescine transport in via proton antiport, irreversible | H+ [extracellular space] + Putrescine [cytosol] => H+ [cytosol] + Putrescine [extracellular space] | several | - | - | -
Na+/malate symporter | 2 Na+ [extracellular space] + L-Malate [extracellular space] <=> L-Malate [cytosol] + 2 Na+ [cytosol] | several | - | - | -
Riboflavin permease | Riboflavin [extracellular space] <=> Riboflavin [cytosol] | several | - | - | -
deoxyguanosine transport in via proton symport (periplasm) | H+ [extracellular space] + Deoxyguanosine [extracellular space] <=> H+ [cytosol] + Deoxyguanosine [cytosol] | several | - | - | -
Guanosine ion-coupled transport | H+ [extracellular space] + Guanosine [extracellular space] <=> H+ [cytosol] + Guanosine [cytosol] | several | - | - | -
cytidine transport in via sodium symport | Na+ [extracellular space] + Cytidine [extracellular space] <=> Cytidine [cytosol] + Na+ [cytosol] | several | - | - | -
Cobalt-ABC transport | H2O [cytosol] + ATP [cytosol] + Co2+ [extracellular space] => H+ [cytosol] + ADP [cytosol] + Phosphate [cytosol] + Co2+ [cytosol] | several | - | metabat1_59__contig889_157 or metabat1_59__contig889_160 or metabat1_59__contig889_1706 or metabat1_59__contig889_1750 | -
Cobalt (Co+2) ABC transporter (periplasm) | H2O [cytosol] + ATP [cytosol] + Co2+ [cytosol] => H+ [cytosol] + ADP [cytosol] + Phosphate [cytosol] + Co2+ [extracellular space] | several | - | metabat1_59__contig889_157 or metabat1_59__contig889_160 or metabat1_59__contig889_1706 or metabat1_59__contig889_1750 | -
cobalt (Co+2) transport out via proton antiport (periplasm) | Co2+ [cytosol] + 2 H+ [extracellular space] <=> 2 H+ [cytosol] + Co2+ [extracellular space] | several | - | - | -
nickel transport via ABC system | H2O [cytosol] + ATP [cytosol] + Ni2+ [extracellular space] => H+ [cytosol] + ADP [cytosol] + Phosphate [cytosol] + Ni2+ [cytosol] | several | 3.6.3.24, 7.2.2.i | metabat1_59__contig889_1166 or metabat1_59__contig889_160 or metabat1_59__contig889_1750 | -
Nickle (Ni+2) ABC transporter (periplasm) | H2O [cytosol] + ATP [cytosol] + Ni2+ [cytosol] => H+ [cytosol] + ADP [cytosol] + Phosphate [cytosol] + Ni2+ [extracellular space] | several | - | metabat1_59__contig889_1166 or metabat1_59__contig889_160 or metabat1_59__contig889_1750 | -
nickle (Ni+2) transport out via proton antiport (periplasm) | Ni2+ [cytosol] + 2 H+ [extracellular space] <=> 2 H+ [cytosol] + Ni2+ [extracellular space] | several | - | - | -
Cadmium-translocating P-type ATPase | H2O [cytosol] + ATP [cytosol] + Cd2+ [cytosol] => H+ [cytosol] + ADP [cytosol] + Phosphate [cytosol] + Cd2+ [extracellular space] | several | 3.6.3.3, 3.6.3.46, 3.A.3.-.- | metabat1_59__contig889_1166 or metabat1_59__contig889_1400 or metabat1_59__contig889_1750 | -
cadmium transport in via ABC system | H2O [cytosol] + ATP [cytosol] + Cd2+ [extracellular space] => H+ [cytosol] + ADP [cytosol] + Phosphate [cytosol] + Cd2+ [cytosol] | several | - | metabat1_59__contig889_1166 or metabat1_59__contig889_1400 or metabat1_59__contig889_1750 | -
formate transport in via proton symport | H+ [extracellular space] + Formate [extracellular space] <=> H+ [cytosol] + Formate [cytosol] | several | - | metabat1_59__contig889_4 | -
formate transport out via proton antiport | Formate [cytosol] + H+ [extracellular space] => H+ [cytosol] + Formate [extracellular space] | several | - | metabat1_59__contig889_4 | -

Genes: metabat1_59__contig889_446, metabat1_59__contig889_1238, metabat1_59__contig889_1400, metabat1_59__contig889_1750, metabat1_59__contig889_157, metabat1_59__contig889_160, metabat1_59__contig889_1706, metabat1_59__contig889_1166, metabat1_59__contig889_1027, metabat1_59__contig889_1758, metabat1_59__contig889_670, metabat1_59__contig889_799, metabat1_59__contig889_1831, metabat1_59__contig889_4, metabat1_59__contig889_1503, metabat1_59__contig889_646, metabat1_59__contig889_1498, metabat1_59__contig889_332, metabat1_59__contig889_1393, metabat1_59__contig889_1000, metabat1_59__contig889_1002, metabat1_59__contig889_1005, metabat1_59__contig889_998, metabat1_59__contig889_999

Subsystem: Transport